NAD metabolism in Escherichia coli TA280
Subsystem of AGORA2 Escherichia coli TA280, a genome-scale metabolic model of Escherichia coli TA280, version 2.01. It holds 18 reactions and 16 genes.

reaction | equation | compartment | EC | gene rule | PMID
ASPO1: L-aspartate oxidase | L-aspartate + H2O + O2 → Hydrogen peroxide + Ammonium + Oxaloacetate | cytosol | 1.4.3.16 | ECNG_RS16710 | -
ASPO5: L-aspartate oxidase | L-aspartate + Fumarate → H+ + Iminoaspartate + Succinate | cytosol | 1.4.3.16 | - | -
QULNS: quinolinate synthase | Dihydroxyacetone phosphate + Iminoaspartate → 2 H2O + phosphate + quinolinate(2-) | cytosol | 4.1.99.- | 656444.3.1295.peg | -
NNDPR: Nicotinate-Nucleotide Diphosphorylase (Carboxylating) | 2 H+ + 5-Phospho-alpha-D-ribose 1-diphosphate + quinolinate(2-) → CO2 + Nicotinate D-ribonucleotide + Diphosphate | cytosol | 2.4.2.19 | 656444.3.448.peg | -
NNATr: Nicotinate-Nucleotide Adenylyltransferase | ATP + H+ + Nicotinate D-ribonucleotide → Deamino-NAD+ + Diphosphate | cytosol | 2.7.7.1, 2.7.7.18 | 656444.3.1182.peg | -
NADS1: NAD synthase (nh3) | ATP + Deamino-NAD+ + Ammonium → AMP + H+ + NAD+ + Diphosphate | cytosol | 6.3.1.5, 6.3.5.1 | 656444.3.2650.peg | -
NNDMBRT: Nicotinate-nucleotide dimethylbenzimidazole phosphoribosyltransferase | 5,6-Dimethylbenzimidazole + Nicotinate D-ribonucleotide → N1-(5-Phospho-alpha-D-ribosyl)-5,6-dimethylbenzimidazole + H+ + Nicotinate | cytosol | 2.4.2.21 | ECNG_RS13810 | -
NAPRT: NAPRTase | H+ + Nicotinate + 5-Phospho-alpha-D-ribose 1-diphosphate → Nicotinate D-ribonucleotide + Diphosphate | cytosol | 2.4.2.11 | ECNG_RS07130 | -
NT5C: Nicotinate D-Ribonucleotide Phosphohydrolase | H2O + Nicotinate D-ribonucleotide → Nicotinate D-ribonucleoside + phosphate | cytosol | 3.1.3.-, 3.1.3.5 | ECNG_RS04410 | -
NP1_r: nucleotide phosphatase | H+ + Nicotinate + alpha-D-Ribose 1-phosphate ⇌ Nicotinate D-ribonucleoside + phosphate | cytosol | 2.4.2.1 | ECNG_RS01370 | -
ASPO6: L-aspartate oxidase | L-aspartate + O2 → Hydrogen peroxide + H+ + Iminoaspartate | cytosol | 1.4.3.16 | 656444.3.3580.peg | -
NADK: NAD Kinase | ATP + NAD+ → ADP + H+ + NADP+ | cytosol | 2.7.1.23 | ECNG_RS16930 | -
NADK2: NAD kinase (dTTP) | dTTP + NAD+ → dTDP + H+ + NADP+ | cytosol | 2.7.1.23 | ECNG_RS16930 | -
NMNAT: nicotinamide-nucleotide adenylyltransferase | ATP + H+ + NMN → NAD+ + Diphosphate | cytosol | 2.7.7.1, 2.7.7.18 | ECNG_RS01400 | -
NMNPH: NMN phosphatase | ADP + H+ + NMN → ATP + N-Ribosylnicotinamide | cytosol | 3.1.3.2 | ECNG_RS01400 | -
PNP: Purine-Nucleoside Phosphorylase | phosphate + N-Ribosylnicotinamide ⇌ H+ + Nicotinamide + alpha-D-Ribose 1-phosphate | cytosol | 2.4.2.-, 2.4.2.1 | ECNG_RS01370 | -
NNAM: nicotinamidase | H2O + Nicotinamide → Nicotinate + Ammonium | cytosol | 3.5.1.19 | ECNG_RS12415 | -
THD1: NAD(P) transhydrogenase (B-specific) | NAD+ + NADPH ⇌ NADH + NADP+ | cytosol | 1.6.1.1 | ECNG_RS25350 or ECNG_RS11535 or ECNG_RS11530 | -